AGORA2 Escherichia coli KTE82: Arginine and proline metabolism
Organism: Escherichia coli KTE82
46 reactions and 68 genes.

1. 1-Pyrroline-4-hydroxy-2-carboxylate aminohydrolase (decyclizing), EC 3.5.4.22
   1-Pyrroline-4-hydroxy-2-carboxylate + H2O + H+ <=> 2,5-Dioxopentanoate + Ammonium  (cytosol)
   Genes: WGM_RS22160

2. 5-deoxyadenosine nuclosidase
   5-Deoxyadenosine + H2O => 5-deoxyribose + Adenine  (cytosol)

3. Trans-aconitate methyltransferase, EC 2.1.1.144
   trans-Aconitate + S-Adenosyl-L-methionine => E-3-carboxy-2-pentenedioate 6-methyl ester + S-Adenosyl-L-homocysteine  (cytosol)
   Genes: WGM_RS16525 or WP_001286583.1

4. S-Adenosyl-L-methionine:[myelin-basic-protein]-arginine N-omega methyltransferase
   S-Adenosyl-L-methionine + [Myeline basic protein] L-arginine <=> S-Adenosyl-L-homocysteine + H+ + [Myeline basic protein] N(omega)-methyl-L-arginine  (cytosol)
   Genes: WP_000096036.1

5. acetylornithine transaminase, EC 2.6.1.11
   N(2)-acetyl-L-ornithine + 2-Oxoglutarate <=> 2-acetamido-5-oxopentanoate + L-glutamate  (cytosol)
   Genes: 1169363.3.4530_7.peg

6. glutamate 5-kinase, EC 2.7.2.11
   ATP + L-glutamate => ADP + L-Glutamate 5-phosphate  (cytosol)
   Genes: 1169363.3.364.peg

7. Glutamate-5-semialdehyde dehydrogenase, reversible, EC 1.2.1.41
   L-Glutamate 5-phosphate + H+ + NADPH <=> L-Glutamate 5-semialdehyde + NADP+ + phosphate  (cytosol)
   Genes: 1169363.3.365.peg

8. ornithine transacetylase, EC 2.3.1.35
   N(2)-acetyl-L-ornithine + L-glutamate <=> N-acetyl-L-glutamate(2-) + Ornithine  (cytosol)
   Genes: 1169363.3.4529_17.peg

9. acetylglutamate kinase, EC 2.7.2.8
   N-acetyl-L-glutamate(2-) + ATP => N-acetyl-L-gamma-glutamyl phosphate(3-) + ADP  (cytosol)
   Genes: (WP_001309895.1 or WGM_RS03135) or (WGM_RS03135 or WP_001309895.1)

10. L-Arginine:glycine amidinotransferase
   4-Aminobutanoate + L-arginine <=> 4-Guanidinobutanoate + Ornithine  (cytosol)
   Genes: WGM_RS19765 or WGM_RS03195 or WGM_RS24565 or WGM_RS10595

11. 4-Guanidinobutanoate amidinohydrolase
   4-Guanidinobutanoate + H2O <=> 4-Aminobutanoate + Urea  (cytosol)
   Genes: WP_001309292.1 or WGM_RS22690

12. Adenosylmethionine Decarboxylase, EC 4.1.1.50
   S-Adenosyl-L-methionine + H+ => S-Adenosylmethioninamine + CO2  (cytosol)
   Genes: WGM_RS23920

13. allophanate hydrolase, EC 3.5.1.54
   Allophanate + H2O + 3 H+ => 2 CO2 + 2 Ammonium  (cytosol)
   Genes: WGM_RS20625 and WGM_RS20620

14. amidase, EC 3.5.1.4
   4-Guanidinobutanamide + H2O => 4-Guanidinobutanoate + Ammonium  (cytosol)
   Genes: WGM_RS23355

15. amidase, EC 3.5.1.4
   H2O + 2-Phenylacetamide => Ammonium + phenylacetate  (cytosol)
   Genes: WGM_RS23355

16. amidase, EC 3.5.1.4
   Acetamide + H2O => Acetate + Ammonium  (cytosol)
   Genes: WGM_RS23355

17. amidase, EC 3.5.1.4
   Acrylamide + H2O => acrylate + Ammonium  (cytosol)
   Genes: WGM_RS23355

18. arginine decarboxylase, EC 4.1.1.19
   L-arginine + H+ => agmatinium(2+) + CO2  (cytosol)
   Genes: WGM_RS02365 or WGM_RS08185 or (WP_001295380.1 or WP_000978649.1)

19. agmatinase, EC 3.5.3.11
   agmatinium(2+) + H2O => Putrescine + Urea  (cytosol)
   Genes: WP_000105566.1 or WGM_RS08195

20. Spermidine:putrescine 4-aminobutyltransferase
   Putrescine + Spermidine <=> trimethylenediaminium + Homospermidine  (cytosol)
   Genes: WP_001309892.1 or WGM_RS03240

21. Putrescine:putrescine 4-aminobutyltransferase (ammonia-forming)
   2 Putrescine <=> Homospermidine + Ammonium  (cytosol)
   Genes: WP_001309892.1 or WGM_RS03240

22. Putrescine Transaminase, EC 2.6.1.29
   2-Oxoglutarate + Putrescine => 4-Aminobutanal + L-glutamate  (cytosol)
   Genes: WP_001309772.1 or WGM_RS07605

23. Arginine racemase
   L-arginine <=> D-arginine  (cytosol)
   Genes: WGM_RS11085 or WGM_RS03690

24. Arginine succinyltransferase, EC 2.3.1.109
   L-arginine + Succinyl-CoA => CoA + H+ + N2-Succinyl-L-arginine  (cytosol)
   Genes: WP_000989429.1 or WGM_RS14955

25. Succinylarginine dihydrolase, EC 2.6.1.69
   2 H2O + 2 H+ + N2-Succinyl-L-arginine => CO2 + 2 Ammonium + N2-Succinyl-L-ornithine  (cytosol)
   Genes: WGM_RS14965 or WP_000994992.1

26. Succinylornithine transaminase, EC 2.6.1.81
   2-Oxoglutarate + N2-Succinyl-L-ornithine => L-glutamate + N2-Succinyl-L-glutamate 5-semialdehyde  (cytosol)
   Genes: WGM_RS14950

27. Succinylglutamic semialdehyde dehydrogenase, EC 1.2.1.71
   H2O + NAD+ + N2-Succinyl-L-glutamate 5-semialdehyde => 2 H+ + NADH + N2-Succinyl-L-glutamate  (cytosol)
   Genes: WGM_RS14960

28. Succinylglutamate desuccinylase, EC 3.5.1.96
   H2O + N2-Succinyl-L-glutamate => L-glutamate + Succinate  (cytosol)
   Genes: (WGM_RS14970 or WP_000368473.1) or (WP_000368473.1 or WGM_RS14970)

29. Carbamate kinase
   ATP + CO2 + Ammonium => ADP + Carbamoyl phosphate + 2 H+  (cytosol)
   Genes: WP_000855391.1 or WGM_RS21615 or WP_000661629.1 or WGM_RS22770

30. N-acetylornithine carbamoyltransferase, EC 2.1.3.9
   N(2)-acetyl-L-ornithine + Carbamoyl phosphate => N-Acetyl-L-citrulline + phosphate  (cytosol)
   Genes: WGM_RS10590 or WGM_RS08210 or WP_000087308.1 or WP_000098614.1

31. Creatinine iminohydrolase
   creatinine + H2O + H+ <=> N-Methylhydantoin + Ammonium  (cytosol)
   Genes: WGM_RS17630 or WP_001176295.1

32. L-Erythro-4-Hydroxyglutamate:2-Oxoglutarate Aminotransferase, EC 2.6.1.1
   2-Oxoglutarate + erythro-4-hydroxy-L-glutamate(1-) => 4-hydroxy-2-oxoglutarate(2-) + L-glutamate  (cytosol)
   Genes: WP_000462687.1 or WGM_RS19220

33. 2-dehydro-3-deoxy-phosphogluconate aldolase, EC 4.1.2.14
   4-hydroxy-2-oxoglutarate(2-) <=> glyoxylate + Pyruvate  (cytosol)
   Genes: (WGM_RS14445 and WGM_RS14445) or WGM_RS14445

34. gamma-glutamyl-gamma aminobutyric acid dehydrogenase, EC 1.2.1.-
   gamma-glutamyl-gamma-butyraldehyde + H2O + NADP+ <=> gamma-glutamyl-gamma aminobutyric acid + 2 H+ + NADPH  (cytosol)
   Genes: WGM_RS17510 or (WP_000799946.1 or WP_001289182.1 or WGM_RS05950)

35. Gamma-glutamyl-gamma aminobutyric acid dehydrogenase, NAD, EC 1.2.1.-
   gamma-glutamyl-gamma-butyraldehyde + H2O + NAD+ <=> gamma-glutamyl-gamma aminobutyric acid + 2 H+ + NADH  (cytosol)
   Genes: WGM_RS17510 or (WP_000799946.1 or WGM_RS05950 or WP_001289182.1)

36. methylthioadenosine nucleosidase, EC 3.2.2.16
   5-Methylthioadenosine + H2O => 5-Methylthio-D-ribose + Adenine  (cytosol)
   Genes: WGM_RS23725 and WGM_RS23725

37. 5-methylthioribose kinase, EC 2.7.1.100
   5-Methylthio-D-ribose + ATP => 5-Methylthio-5-deoxy-D-ribose 1-phosphate + ADP + H+  (cytosol)
   Genes: WGM_RS01445 or WP_000132327.1

38. 5-Methylthioribose-1-Phosphate Isomerase, EC 5.3.1.23
   5-Methylthio-5-deoxy-D-ribose 1-phosphate <=> 5-Methylthio-5-deoxy-D-ribulose 1-phosphate  (cytosol)
   Genes: WP_001022014.1 or WGM_RS01440

39. L-ProlineNADP+ 5-oxidoreductase, EC 1.5.1.2
   NADP+ + L-proline <=> 1-Pyrroline-5-carboxylate + 2 H+ + NADPH  (cytosol)
   Genes: WGM_RS22300 or WP_001304841.1

40. L-ProlineNAD+ 5-Oxidoreductase, EC 1.5.1.2, 1.5.99.8
   NAD+ + L-proline => 1-Pyrroline-5-carboxylate + 2 H+ + NADH  (cytosol)
   Genes: WGM_RS22300 or WP_001304841.1

41. Proline Dehydrogenase, EC 1.5.-.-, 1.5.99.8
   FAD + L-proline => 1-Pyrroline-5-carboxylate + FADH2 + H+  (cytosol)
   Genes: WGM_RS18860

42. Proline dehydrogenase (trans-4-Hydroxy-L-proline), EC 1.5.99.8
   trans-4-hydroxy-L-proline + FAD <=> L-1-Pyrroline-3-hydroxy-5-carboxylate + FADH2 + H+  (cytosol)
   Genes: WGM_RS18860

43. Glutathionylspermidine amidase, EC 3.5.1.78
   Glutathionylspermidine + H2O => Reduced glutathione + Spermidine  (cytosol)
   Genes: WGM_RS08025

44. Glutathionylspermidine synthetase, EC 6.3.1.8
   ATP + Reduced glutathione + Spermidine => ADP + Glutathionylspermidine + H+ + phosphate  (cytosol)
   Genes: WGM_RS08025

45. Spermidine acetyltransferase, EC 2.3.1.57
   Acetyl-CoA + Spermidine => N(1)-acetylspermidinium(2+) + CoA + H+  (cytosol)
   Genes: WP_001138584.1 or WGM_RS15775

46. Spermidine acetyltransferase (N8), EC 2.3.1.57, 2.6.1.29
   Acetyl-CoA + Spermidine => CoA + H+ + N(8)-acetylspermidinium(2+)  (cytosol)
   Genes: WP_001138584.1 or WGM_RS15775

Genes: WGM_RS22160, WP_001309292.1, WGM_RS22690, WP_001309895.1, WGM_RS03135, WGM_RS10590, WGM_RS08210, WP_000087308.1, WP_000098614.1, WGM_RS16525, WP_001286583.1, 1169363.3.4530_7.peg, WGM_RS23920, WP_000105566.1, WGM_RS08195, WGM_RS20625, WGM_RS20620, WGM_RS23355, WGM_RS19765, WGM_RS03195, WGM_RS24565, WGM_RS10595, WGM_RS02365, WGM_RS08185, WP_001295380.1, WP_000978649.1, WGM_RS11085, WGM_RS03690, WP_000989429.1, WGM_RS14955, WP_000855391.1, WGM_RS21615, WP_000661629.1, WGM_RS22770, WGM_RS17630, WP_001176295.1, WGM_RS14445, WP_000462687.1, WGM_RS19220, 1169363.3.365.peg, WGM_RS17510, WP_000799946.1, WP_001289182.1, WGM_RS05950, 1169363.3.364.peg, WGM_RS08025, WP_000096036.1, WGM_RS23725, WP_001022014.1, WGM_RS01440, WGM_RS01445, WP_000132327.1, 1169363.3.4529_17.peg, WGM_RS22300, WP_001304841.1, WGM_RS18860, WP_001309892.1, WGM_RS03240, WP_001309772.1, WGM_RS07605, WGM_RS14965, WP_000994992.1, WGM_RS14970, WP_000368473.1, WGM_RS14960, WGM_RS14950, WP_001138584.1, WGM_RS15775